AGORA2 Salmonella enterica subsp enterica serovar Infantis str SARB27: Pyrimidine catabolism
Organism: Salmonella enterica subsp enterica serovar Infantis str SARB27
16 reactions and 22 genes.

reaction | equation | compartment | EC | gene rule | PMID
ATP:2-deoxy-5-hydroxymethylcytidine-5-diphosphate phosphotransferase | 2-Deoxy-5-hydroxymethylcytidine-5-diphosphate + ATP <-> 2-Deoxy-5-hydroxymethylcytidine-5-triphosphate + ADP | cytosol | - | WP_000963846.1 | -
Cytosine Deaminase | cytosine + Water + proton -> Ammonium + uracil | cytosol | 3.5.4.1 | SEENIN0B_RS22525 or WP_001180673.1 | -
Pyrimidine-Nucleoside Phosphorylase (Uracil) | hydrogenphosphate + Uridine <-> alpha-D-Ribose 1-phosphate + uracil | cytosol | 2.4.2.2, 2.4.2.3 | WP_000045169.1 or SEENIN0B_RS25490 or WP_001182429.1 | -
dCTP aminohydrolase (dUMP-forming) | dCTP + 2 Water -> dUMP + Ammonium + Diphosphate | cytosol | - | SEENIN0B_RS17180 or WP_000553526.1 | -
5-Nucleotidase (dUMP) | dUMP + Water -> Deoxyuridine + hydrogenphosphate | cytosol | 3.1.3.5, 3.1.3.89 | (WP_000865254.1 or SEENIN0B_RS07055 or SEENIN0B_RS09190 or SEENIN0B_RS26165) or SEENIN0B_RS20145 | -
Dihydropyrimidinase (5, 6-Dihydrouracil) | 5,6-dihydrouracil + Water -> N-carbamoyl-beta-alaninate + proton | cytosol | 3.5.2.2 | SEENIN0B_RS18585 | -
Dihydropyrimidinase (Dihydrothymine) | 5,6-dihydrothymine + Water -> 3-Ureidoisobutyrate + proton | cytosol | 3.5.2.2 | SEENIN0B_RS18585 | -
DUTP Diphosphatase | dUTP + Water -> dUMP + proton + Diphosphate | cytosol | 3.6.1.-, 3.6.1.23, 3.6.1.9 | (WP_000976078.1 or SEENIN0B_RS24385) or (WP_001531378.1 or WP_001281933.1 or SEENIN0B_RS21820) | -
5-Methylcytosine aminohydrolase | 5-Methylcytosine + Water + proton -> Ammonium + Thymine | cytosol | 3.5.4.1 | SEENIN0B_RS22525 or WP_001180673.1 | -
Thymidine Phosphorylase | hydrogenphosphate + Thymidine <-> 2-Deoxy-D-ribose 1-phosphate + Thymine | cytosol | 2.4.2.2, 2.4.2.4 | WP_000477840.1 or SEENIN0B_RS28615 | -
5-Nucleotidase (UMP) | Water + UMP -> hydrogenphosphate + Uridine | cytosol | 3.1.3.5 | SEENIN0B_RS26165 or WP_000865254.1 or SEENIN0B_RS07055 or SEENIN0B_RS09190 | -
5-Nucleotidase (dCMP) | dCMP + Water -> Deoxycytidine + hydrogenphosphate | cytosol | 3.1.3.5, 3.1.3.89 | WP_000865254.1 or SEENIN0B_RS07055 or SEENIN0B_RS09190 or SEENIN0B_RS26165 | -
Deoxycytidine Deaminase | Deoxycytidine + Water + proton -> Deoxyuridine + Ammonium | cytosol | 3.5.4.5 | (WP_000553526.1 or SEENIN0B_RS17180) or SEENIN0B_RS09425 | -
5-Nucleotidase (CMP) | CMP + Water -> Cytidine + hydrogenphosphate | cytosol | 3.1.3.5, 3.1.3.91 | WP_000865254.1 or SEENIN0B_RS07055 or SEENIN0B_RS09190 or SEENIN0B_RS26165 | -
Cytidine Deaminase | Cytidine + Water + proton -> Ammonium + Uridine | cytosol | 3.5.4.5 | (SEENIN0B_RS17180 or WP_000553526.1) or SEENIN0B_RS09425 | -
5-Nucleotidase (dTMP) | dTMP + Water -> hydrogenphosphate + Thymidine | cytosol | 3.1.3.35, 3.1.3.5, 3.1.3.89 | SEENIN0B_RS09190 or SEENIN0B_RS07055 or WP_000865254.1 or SEENIN0B_RS26165 | -